A KEGG organism pathway
Organism: Yersinia alsatica (Prokaryotes > Bacteria > Enterobacteria > Yersinia) (part 1 of 2)
The steps and any description are KEGG's general ones. This genome's genes are matched to them by orthology.

Reaction sequence 1:
Step 1: L-Glutamate => L-Glutamyl-tRNA(Glu). tRNA(Glu) + L-Glutamate + ATP <=> L-Glutamyl-tRNA(Glu) + Diphosphate + AMP (R05578, EC 6.1.1.17). Catalysed by glutamyl-tRNA synthetase: gltX (N0H69_09440).
Step 2: L-Glutamyl-tRNA(Glu) => (S)-4-Amino-5-oxopentanoate. L-Glutamyl-tRNA(Glu) + NADPH + H+ <=> (S)-4-Amino-5-oxopentanoate + tRNA(Glu) + NADP+ (R04109, EC 1.2.1.70). Catalysed by glutamyl-tRNA reductase: hemA (N0H69_15340).
Step 3: (S)-4-Amino-5-oxopentanoate => 5-Aminolevulinate. 5-Aminolevulinate <=> (S)-4-Amino-5-oxopentanoate (R02272, EC 5.4.3.8). Catalysed by glutamate-1-semialdehyde 2,1-aminomutase: hemL (N0H69_03915).
Step 4: 5-Aminolevulinate => Porphobilinogen. 2 5-Aminolevulinate <=> Porphobilinogen + 2 H2O (R00036, EC 4.2.1.24). Catalysed by porphobilinogen synthase: hemB (N0H69_20595).
Step 5: Porphobilinogen => Hydroxymethylbilane. 4 Porphobilinogen + H2O <=> Hydroxymethylbilane + 4 Ammonia (R00084, EC 2.5.1.61). Catalysed by hydroxymethylbilane synthase: hemC (N0H69_20980).
Step 6: Hydroxymethylbilane => Uroporphyrinogen III. Hydroxymethylbilane <=> Uroporphyrinogen III + H2O (R03165, EC 4.2.1.75). Catalysed by uroporphyrinogen-III synthase: hemD (N0H69_20985).
Step 7: Uroporphyrinogen III => Coproporphyrinogen III. Uroporphyrinogen III <=> Coproporphyrinogen III + 4 CO2 (R03197, EC 4.1.1.37). Catalysed by uroporphyrinogen decarboxylase: hemE (N0H69_20400).
Step 8: Coproporphyrinogen III => Protoporphyrinogen IX. Coproporphyrinogen III + Oxygen <=> Protoporphyrinogen IX + 2 CO2 + 2 H2O (R03220, EC 1.3.3.3). Catalysed by coproporphyrinogen III oxidase: hemF (N0H69_09275). Alternatively: Coproporphyrinogen III + 2 S-Adenosyl-L-methionine <=> Protoporphyrinogen IX + 2 CO2 + 2 L-Methionine + 2 5'-Deoxyadenosine (R06895, EC 1.3.98.3). Catalysed by oxygen-independent coproporphyrinogen III oxidase: hemN (N0H69_21825).
Step 9: Protoporphyrinogen IX => Protoporphyrin. Protoporphyrinogen IX + 3 Quinone <=> Protoporphyrin + 3 Hydroquinone (R09489, EC 1.3.5.3). Catalysed by menaquinone-dependent protoporphyrinogen oxidase: hemG (N0H69_20550).
Step 10: Protoporphyrin => Heme. Protoporphyrin + Fe2+ <=> Heme + 2 H+ (R00310, EC 4.98.1.1). Catalysed by protoporphyrin/coproporphyrin ferrochelatase: hemH (N0H69_19460).

Reaction sequence 2:
Step 1: Cob(II)yrinate a,c diamide => Adenosyl cobyrinate a,c diamide. 2 ATP + 2 Cob(II)yrinate a,c diamide + [Reduced NADPH---hemoprotein reductase] <=> 2 Triphosphate + 2 Adenosyl cobyrinate a,c diamide + [Oxidized NADPH---hemoprotein reductase] (R12184, EC 2.5.1.17). Catalysed by cob(I)alamin adenosyltransferase: cobO (N0H69_09530), cobO (N0H69_14605).
Step 2: Adenosyl cobyrinate a,c diamide => Adenosyl cobyrinate hexaamide. Adenosyl cobyrinate a,c diamide + 4 L-Glutamine + 4 ATP + 4 H2O <=> Adenosyl cobyrinate hexaamide + 4 L-Glutamate + 4 Orthophosphate + 4 ADP (R05225, EC 6.3.5.10). Catalysed by adenosylcobyric acid synthase: N0H69_16985.
Step 3: Adenosyl cobyrinate hexaamide => Adenosyl cobinamide. ATP + Adenosyl cobyrinate hexaamide + (R)-1-Aminopropan-2-ol <=> ADP + Orthophosphate + Adenosyl cobinamide (R07302, EC 6.3.1.10). Catalysed by adenosylcobinamide-phosphate synthase: cbiB (N0H69_17060).
Step 4: Adenosyl cobinamide => Adenosyl cobinamide phosphate. Adenosyl cobinamide + ATP <=> Adenosyl cobinamide phosphate + ADP (R05221, EC 2.7.1.156). Catalysed by adenosylcobinamide kinase / adenosylcobinamide-phosphate guanylyltransferase: cobU (N0H69_16980). Alternatively: Adenosyl cobinamide + GTP <=> Adenosyl cobinamide phosphate + GDP (R06558, EC 2.7.1.156). Catalysed by adenosylcobinamide kinase / adenosylcobinamide-phosphate guanylyltransferase: cobU.
* Alternative to steps 3-4: Adenosyl cobyrinate hexaamide => Adenosyl cobinamide phosphate. Adenosyl cobyrinate hexaamide + D-1-Aminopropan-2-ol O-phosphate + ATP <=> Adenosyl cobinamide phosphate + ADP + Orthophosphate (R06529, EC 6.3.1.10). Catalysed by adenosylcobinamide-phosphate synthase: cbiB.
Step 5: Adenosyl cobinamide phosphate => Adenosine-GDP-cobinamide. Adenosyl cobinamide phosphate + GTP <=> Adenosine-GDP-cobinamide + Diphosphate (R05222, EC 2.7.7.62). Catalysed by adenosylcobinamide kinase / adenosylcobinamide-phosphate guanylyltransferase: cobU.
Step 6: New starting compound: Dimethylbenzimidazole => N1-(5-Phospho-alpha-D-ribosyl)-5,6-dimethylbenzimidazole. Nicotinate D-ribonucleotide + Dimethylbenzimidazole <=> Nicotinate + N1-(5-Phospho-alpha-D-ribosyl)-5,6-dimethylbenzimidazole + H+ (R04148, EC 2.4.2.21). Catalysed by nicotinate-nucleotide--dimethylbenzimidazole phosphoribosyltransferase: cobT (N0H69_16965).
Step 7: N1-(5-Phospho-alpha-D-ribosyl)-5,6-dimethylbenzimidazole => alpha-Ribazole. N1-(5-Phospho-alpha-D-ribosyl)-5,6-dimethylbenzimidazole + H2O <=> alpha-Ribazole + Orthophosphate (R04594, EC 3.1.3.73). Catalysed by alpha-ribazole phosphatase: N0H69_16970.
Step 8: Adenosine-GDP-cobinamide + alpha-Ribazole => Cobamide coenzyme. Cobamide coenzyme + GMP <=> Adenosine-GDP-cobinamide + alpha-Ribazole (R05223, EC 2.7.8.26). Catalysed by adenosylcobinamide-GDP ribazoletransferase: cobS (N0H69_16975).

Reaction sequence 3:
Step 1: Malonyl-[acyl-carrier protein] => Malonyl-[acp] methyl ester. S-Adenosyl-L-methionine + Malonyl-[acyl-carrier protein] <=> S-Adenosyl-L-homocysteine + Malonyl-[acp] methyl ester (R09543, EC 2.1.1.197). Catalysed by malonyl-CoA O-methyltransferase: bioC (N0H69_18045).
Step 2: Malonyl-[acp] methyl ester => 3-Ketoglutaryl-[acp] methyl ester. Malonyl-[acp] methyl ester + Malonyl-[acyl-carrier protein] <=> 3-Ketoglutaryl-[acp] methyl ester + CO2 + Acyl-carrier protein (R10115, EC 2.3.1.179, 2.3.1.41). Catalysed by 3-oxoacyl-[acyl-carrier-protein] synthase I: N0H69_08110, fabB (N0H69_09955); 3-oxoacyl-[acyl-carrier-protein] synthase II: N0H69_04205, N0H69_08125, fabF (N0H69_11390), fabF (N0H69_11885).
Step 3: 3-Ketoglutaryl-[acp] methyl ester => 3-Hydroxyglutaryl-[acp] methyl ester. 3-Ketoglutaryl-[acp] methyl ester + NADPH + H+ <=> 3-Hydroxyglutaryl-[acp] methyl ester + NADP+ (R10116, EC 1.1.1.100). Catalysed by 3-oxoacyl-[acyl-carrier protein] reductase: N0H69_04220, N0H69_08120, fabG (N0H69_11875), N0H69_13945.
Step 4: 3-Hydroxyglutaryl-[acp] methyl ester => Enoylglutaryl-[acp] methyl ester. 3-Hydroxyglutaryl-[acp] methyl ester <=> Enoylglutaryl-[acp] methyl ester + H2O (R10117, EC 4.2.1.59). Catalysed by 3-hydroxyacyl-[acyl-carrier-protein] dehydratase: fabZ (N0H69_07905).
Step 5: Enoylglutaryl-[acp] methyl ester => Glutaryl-[acp] methyl ester. Enoylglutaryl-[acp] methyl ester + NADPH + H+ <=> Glutaryl-[acp] methyl ester + NADP+ (R10118, EC 1.3.1.10). Catalysed by enoyl-[acyl-carrier protein] reductase I: fabI (N0H69_13660).
Step 6: Glutaryl-[acp] methyl ester => 3-Ketopimeloyl-[acp] methyl ester. Glutaryl-[acp] methyl ester + Malonyl-[acyl-carrier protein] <=> 3-Ketopimeloyl-[acp] methyl ester + CO2 + Acyl-carrier protein (R10119, EC 2.3.1.179, 2.3.1.41). Catalysed by 3-oxoacyl-[acyl-carrier-protein] synthase I: N0H69_08110, fabB; 3-oxoacyl-[acyl-carrier-protein] synthase II: N0H69_04205, N0H69_08125, fabF.
Step 7: 3-Ketopimeloyl-[acp] methyl ester => 3-Hydroxypimeloyl-[acp] methyl ester. 3-Ketopimeloyl-[acp] methyl ester + NADPH + H+ <=> 3-Hydroxypimeloyl-[acp] methyl ester + NADP+ (R10120, EC 1.1.1.100). Catalysed by 3-oxoacyl-[acyl-carrier protein] reductase: N0H69_04220, N0H69_08120, fabG, N0H69_13945.
Step 8: 3-Hydroxypimeloyl-[acp] methyl ester => Enoylpimeloyl-[acp] methyl ester. 3-Hydroxypimeloyl-[acp] methyl ester <=> Enoylpimeloyl-[acp] methyl ester + H2O (R10121, EC 4.2.1.59). Catalysed by 3-hydroxyacyl-[acyl-carrier-protein] dehydratase: fabZ.
Step 9: Enoylpimeloyl-[acp] methyl ester => Pimeloyl-[acyl-carrier protein] methyl ester. Enoylpimeloyl-[acp] methyl ester + NADPH + H+ <=> Pimeloyl-[acyl-carrier protein] methyl ester + NADP+ (R10122, EC 1.3.1.10). Catalysed by enoyl-[acyl-carrier protein] reductase I: fabI.
Step 10: Pimeloyl-[acyl-carrier protein] methyl ester => Pimeloyl-[acyl-carrier protein]. Pimeloyl-[acyl-carrier protein] methyl ester + H2O <=> Pimeloyl-[acyl-carrier protein] + Methanol (R09725, EC 3.1.1.85). Catalysed by pimeloyl-[acyl-carrier protein] methyl ester esterase: bioH (N0H69_00880).

Reaction sequence 4:
Step 1: GTP => 2,5-Diamino-6-(5-phospho-D-ribosylamino)pyrimidin-4(3H)-one. GTP + 4 H2O <=> Formate + 2,5-Diamino-6-(5-phospho-D-ribosylamino)pyrimidin-4(3H)-one + 2 Orthophosphate (R00425, EC 3.5.4.25). Catalysed by GTP cyclohydrolase II: ribA (N0H69_14565).
Step 2: 2,5-Diamino-6-(5-phospho-D-ribosylamino)pyrimidin-4(3H)-one => 5-Amino-6-(5'-phosphoribosylamino)uracil. 2,5-Diamino-6-(5-phospho-D-ribosylamino)pyrimidin-4(3H)-one + H2O <=> 5-Amino-6-(5'-phosphoribosylamino)uracil + Ammonia (R03459, EC 3.5.4.26). Catalysed by diaminohydroxyphosphoribosylaminopyrimidine deaminase / 5-amino-6-(5-phosphoribosylamino)uracil reductase: ribD (N0H69_19860).
Step 3: 5-Amino-6-(5'-phosphoribosylamino)uracil => 5-Amino-6-(5'-phospho-D-ribitylamino)uracil. 5-Amino-6-(5'-phospho-D-ribitylamino)uracil + NADP+ <=> 5-Amino-6-(5'-phosphoribosylamino)uracil + NADPH + H+ (R03458, EC 1.1.1.193). Catalysed by diaminohydroxyphosphoribosylaminopyrimidine deaminase / 5-amino-6-(5-phosphoribosylamino)uracil reductase: ribD.
Step 4: 5-Amino-6-(5'-phospho-D-ribitylamino)uracil => 5-Amino-6-(1-D-ribitylamino)uracil. 5-Amino-6-(5'-phospho-D-ribitylamino)uracil + H2O <=> 5-Amino-6-(1-D-ribitylamino)uracil + Orthophosphate (R07280, EC 3.1.3.104). Catalysed by FMN hydrolase / 5-amino-6-(5-phospho-D-ribitylamino)uracil phosphatase: N0H69_15950; FMN hydrolase / 5-amino-6-(5-phospho-D-ribitylamino)uracil phosphatase: yigB (N0H69_20940).
Step 5: New starting compound: D-Ribulose 5-phosphate => L-3,4-Dihydroxybutan-2-one 4-phosphate. D-Ribulose 5-phosphate <=> L-3,4-Dihydroxybutan-2-one 4-phosphate + Formate (R07281, EC 4.1.99.12). Catalysed by 3,4-dihydroxy 2-butanone 4-phosphate synthase: ribB (N0H69_06070).
Step 6: 5-Amino-6-(1-D-ribitylamino)uracil + L-3,4-Dihydroxybutan-2-one 4-phosphate => 6,7-Dimethyl-8-(D-ribityl)lumazine. 5-Amino-6-(1-D-ribitylamino)uracil + L-3,4-Dihydroxybutan-2-one 4-phosphate <=> 6,7-Dimethyl-8-(D-ribityl)lumazine + 2 H2O + Orthophosphate (R04457, EC 2.5.1.78). Catalysed by 6,7-dimethyl-8-ribityllumazine synthase: ribE (N0H69_19855).
Step 7: 6,7-Dimethyl-8-(D-ribityl)lumazine => Riboflavin. 2 6,7-Dimethyl-8-(D-ribityl)lumazine <=> Riboflavin + 5-Amino-6-(1-D-ribitylamino)uracil (R00066, EC 2.5.1.9). Catalysed by riboflavin synthase: N0H69_13490.
Step 8: Riboflavin => FMN. ATP + Riboflavin <=> ADP + FMN (R00549, EC 2.7.1.26). Catalysed by riboflavin kinase / FMN adenylyltransferase: ribF (N0H69_03355).
Step 9: FMN => FAD. ATP + FMN <=> Diphosphate + FAD (R00161, EC 2.7.7.2). Catalysed by riboflavin kinase / FMN adenylyltransferase: ribF.

Reaction sequence 5:
Step 1: Chorismate <=> Isochorismate (R01717, EC 5.4.4.2). Catalysed by menaquinone-specific isochorismate synthase: menF (N0H69_10370).
Step 2: Isochorismate => 2-Succinyl-5-enolpyruvyl-6-hydroxy-3-cyclohexene-1-carboxylate. Isochorismate + 2-Oxoglutarate <=> 2-Succinyl-5-enolpyruvyl-6-hydroxy-3-cyclohexene-1-carboxylate + CO2 (R08165, EC 2.2.1.9). Catalysed by 2-succinyl-5-enolpyruvyl-6-hydroxy-3-cyclohexene-1-carboxylate synthase: menD (N0H69_10375).
Step 3: 2-Succinyl-5-enolpyruvyl-6-hydroxy-3-cyclohexene-1-carboxylate => (1R,6R)-6-Hydroxy-2-succinylcyclohexa-2,4-diene-1-carboxylate. 2-Succinyl-5-enolpyruvyl-6-hydroxy-3-cyclohexene-1-carboxylate <=> (1R,6R)-6-Hydroxy-2-succinylcyclohexa-2,4-diene-1-carboxylate + Pyruvate (R08166, EC 4.2.99.20). Catalysed by 2-succinyl-6-hydroxy-2,4-cyclohexadiene-1-carboxylate synthase: menH (N0H69_10380).
Step 4: (1R,6R)-6-Hydroxy-2-succinylcyclohexa-2,4-diene-1-carboxylate => 2-Succinylbenzoate. 2-Succinylbenzoate + H2O <=> (1R,6R)-6-Hydroxy-2-succinylcyclohexa-2,4-diene-1-carboxylate (R04031, EC 4.2.1.113). Catalysed by o-succinylbenzoate synthase: menC (N0H69_10390).
Step 5: 2-Succinylbenzoate => 2-Succinylbenzoyl-CoA. ATP + 2-Succinylbenzoate + CoA <=> AMP + Diphosphate + 2-Succinylbenzoyl-CoA (R04030, EC 6.2.1.26). Catalysed by o-succinylbenzoate---CoA ligase: menE (N0H69_10395).
Step 6: 2-Succinylbenzoyl-CoA => 1,4-Dihydroxy-2-naphthoyl-CoA. 2-Succinylbenzoyl-CoA <=> 1,4-Dihydroxy-2-naphthoyl-CoA + H2O (R07263, EC 4.1.3.36). Catalysed by naphthoate synthase: menB (N0H69_10385).
Step 7: 1,4-Dihydroxy-2-naphthoyl-CoA => 1,4-Dihydroxy-2-naphthoate. 1,4-Dihydroxy-2-naphthoyl-CoA + H2O <=> 1,4-Dihydroxy-2-naphthoate + CoA (R07262, EC 3.1.2.28). Catalysed by 1,4-dihydroxy-2-naphthoyl-CoA hydrolase: N0H69_13415.
Step 8: 1,4-Dihydroxy-2-naphthoate + all-trans-Polyprenyl diphosphate => Demethylmenaquinol. all-trans-Polyprenyl diphosphate + 1,4-Dihydroxy-2-naphthoate <=> Demethylmenaquinol + Diphosphate + CO2 (R10757, EC 2.5.1.74). Catalysed by 1,4-dihydroxy-2-naphthoate polyprenyltransferase: N0H69_21415.
Step 9: Demethylmenaquinol => Menaquinol. Demethylmenaquinol + S-Adenosyl-L-methionine <=> Menaquinol + S-Adenosyl-L-homocysteine (R09736, EC 2.1.1.163). Catalysed by demethylmenaquinone methyltransferase / 2-methoxy-6-polyprenyl-1,4-benzoquinol methylase: ubiE (N0H69_20630).

Reaction sequence 6:
Step 1: Chorismate <=> 4-Hydroxybenzoate. 4-Hydroxybenzoate + Pyruvate <=> Chorismate (R01302, EC 4.1.3.40). Catalysed by chorismate lyase: ubiC (N0H69_04895).
Step 2: 4-Hydroxybenzoate + all-trans-Polyprenyl diphosphate => 4-Hydroxy-3-polyprenylbenzoate. all-trans-Polyprenyl diphosphate + 4-Hydroxybenzoate <=> 4-Hydroxy-3-polyprenylbenzoate + Diphosphate (R05000, EC 2.5.1.39). Catalysed by 4-hydroxybenzoate polyprenyltransferase: ubiA (N0H69_04900).
Step 3: 4-Hydroxy-3-polyprenylbenzoate => 2-Polyprenylphenol. 2-Polyprenylphenol + CO2 <=> 4-Hydroxy-3-polyprenylbenzoate (R04985, EC 4.1.1.98). Catalysed by 4-hydroxy-3-polyprenylbenzoate decarboxylase: ubiD (N0H69_20585); flavin prenyltransferase: N0H69_10100.
Step 4: 2-Polyprenylphenol => 2-Polyprenyl-6-hydroxyphenol. 2-Polyprenylphenol + NADPH + H+ + Oxygen <=> 2-Polyprenyl-6-hydroxyphenol + NADP+ + H2O (R08768, EC 1.14.13.240). Catalysed by 2-polyprenylphenol 6-hydroxylase: ubiI (N0H69_07340).
Step 5: 2-Polyprenyl-6-hydroxyphenol => 2-Polyprenyl-6-methoxyphenol. 2-Polyprenyl-6-hydroxyphenol + S-Adenosyl-L-methionine <=> 2-Polyprenyl-6-methoxyphenol + S-Adenosyl-L-homocysteine (R08769, EC 2.1.1.222). Catalysed by 2-polyprenyl-6-hydroxyphenyl methylase / 3-demethylubiquinone-9 3-methyltransferase: ubiG (N0H69_10440).
Step 6: 2-Polyprenyl-6-methoxyphenol => 2-Methoxy-6-all-trans-polyprenyl-1,4-benzoquinol. 2-Polyprenyl-6-methoxyphenol + Oxygen <=> 2-Methoxy-6-all-trans-polyprenyl-1,4-benzoquinol + H2O (R12658, EC 1.14.13.-). Catalysed by 2-octaprenyl-6-methoxyphenol hydroxylase: ubiH (N0H69_07335).
Step 7: 2-Methoxy-6-all-trans-polyprenyl-1,4-benzoquinol => 5-Methoxy-2-methyl-3-(all-trans-polyprenyl)benzene-1,4-diol. S-Adenosyl-L-methionine + 2-Methoxy-6-all-trans-polyprenyl-1,4-benzoquinol <=> S-Adenosyl-L-homocysteine + 5-Methoxy-2-methyl-3-(all-trans-polyprenyl)benzene-1,4-diol (R09737, EC 2.1.1.201). Catalysed by demethylmenaquinone methyltransferase / 2-methoxy-6-polyprenyl-1,4-benzoquinol methylase: ubiE.
Step 8: 5-Methoxy-2-methyl-3-(all-trans-polyprenyl)benzene-1,4-diol => 3-Demethylubiquinol. 5-Methoxy-2-methyl-3-(all-trans-polyprenyl)benzene-1,4-diol + Reduced acceptor + Oxygen <=> 3-Demethylubiquinol + Acceptor + H2O (R12067, EC 1.14.99.60). Catalysed by 3-demethoxyubiquinol 3-hydroxylase: ubiF (N0H69_18520).
Step 9: 3-Demethylubiquinol => Ubiquinol. S-Adenosyl-L-methionine + 3-Demethylubiquinol <=> S-Adenosyl-L-homocysteine + Ubiquinol (R12657, EC 2.1.1.64). Catalysed by 2-polyprenyl-6-hydroxyphenyl methylase / 3-demethylubiquinone-9 3-methyltransferase: ubiG.

Reaction sequence 7 (genes listed for only part of it):
Step 1: GTP => Formamidopyrimidine nucleoside triphosphate. GTP + H2O <=> Formamidopyrimidine nucleoside triphosphate (R00428, EC 3.5.4.16). Catalysed by GTP cyclohydrolase IA: folE (N0H69_17600).
Step 2: Formamidopyrimidine nucleoside triphosphate => 2,5-Diaminopyrimidine nucleoside triphosphate. Formamidopyrimidine nucleoside triphosphate + H2O <=> 2,5-Diaminopyrimidine nucleoside triphosphate + Formate (R05046, EC 3.5.4.16). Catalysed by GTP cyclohydrolase IA: folE.
Step 3: 2,5-Diaminopyrimidine nucleoside triphosphate <=> 2,5-Diamino-6-(5'-triphosphoryl-3',4'-trihydroxy-2'-oxopentyl)-amino-4-oxopyrimidine (R05048, EC 3.5.4.16). Catalysed by GTP cyclohydrolase IA: folE.
Step 4: 2,5-Diamino-6-(5'-triphosphoryl-3',4'-trihydroxy-2'-oxopentyl)-amino-4-oxopyrimidine => 7,8-Dihydroneopterin 3'-triphosphate. 7,8-Dihydroneopterin 3'-triphosphate + H2O <=> 2,5-Diamino-6-(5'-triphosphoryl-3',4'-trihydroxy-2'-oxopentyl)-amino-4-oxopyrimidine (R04639, EC 3.5.4.16). Catalysed by GTP cyclohydrolase IA: folE.
Step 5: 7,8-Dihydroneopterin 3'-triphosphate => Dihydroneopterin phosphate. 7,8-Dihydroneopterin 3'-triphosphate + H2O <=> Dihydroneopterin phosphate + Diphosphate (R04638, EC 3.6.1.67). Catalysed by dihydroneopterin triphosphate diphosphatase: nudB (N0H69_15190).
Step 6: Dihydroneopterin phosphate => 7,8-Dihydroneopterin. Reaction R04621. No gene is listed for this step.
* Alternative to steps 5-6: 7,8-Dihydroneopterin 3'-triphosphate => 7,8-Dihydroneopterin. 7,8-Dihydroneopterin 3'-triphosphate + 3 H2O <=> 7,8-Dihydroneopterin + 3 Orthophosphate (R04620, EC 3.1.3.1). Catalysed by alkaline phosphatase: phoA (N0H69_13950).
Step 7: 7,8-Dihydroneopterin => 6-(Hydroxymethyl)-7,8-dihydropterin. 7,8-Dihydroneopterin <=> Glycolaldehyde + 6-(Hydroxymethyl)-7,8-dihydropterin (R03504, EC 4.1.2.25). Catalysed by 7,8-dihydroneopterin aldolase/epimerase/oxygenase: folB (N0H69_06025).
Step 8: 6-(Hydroxymethyl)-7,8-dihydropterin => 6-Hydroxymethyl-7,8-dihydropterin diphosphate. ATP + 6-(Hydroxymethyl)-7,8-dihydropterin <=> AMP + 6-Hydroxymethyl-7,8-dihydropterin diphosphate (R03503, EC 2.7.6.3). Catalysed by 2-amino-4-hydroxy-6-hydroxymethyldihydropteridine diphosphokinase: folK (N0H69_03855).
Step 9: From the product of step 7: 6-(Hydroxymethyl)-7,8-dihydropterin => Dihydropteroate. 6-(Hydroxymethyl)-7,8-dihydropterin + 4-Aminobenzoate <=> Dihydropteroate + H2O (R03066, EC 2.5.1.15). Catalysed by dihydropteroate synthase: folP (N0H69_02265).
Step 10: From the product of step 8: 6-Hydroxymethyl-7,8-dihydropterin diphosphate => Dihydropteroate. 6-Hydroxymethyl-7,8-dihydropterin diphosphate + 4-Aminobenzoate <=> Diphosphate + Dihydropteroate (R03067, EC 2.5.1.15). Catalysed by dihydropteroate synthase: folP.
Step 11: Dihydropteroate => Dihydrofolate. ATP + Dihydropteroate + L-Glutamate <=> ADP + Orthophosphate + Dihydrofolate (R02237, EC 6.3.2.12, 6.3.2.17). Catalysed by dihydrofolate synthase / folylpolyglutamate synthase: folC (N0H69_10080).
Step 12: Dihydrofolate <=> Tetrahydrofolate. Tetrahydrofolate + NAD+ <=> Dihydrofolate + NADH + H+ (R00936, EC 1.5.1.3). Catalysed by dihydrofolate reductase: folA (N0H69_03410). Alternatively: Tetrahydrofolate + NADP+ <=> Dihydrofolate + NADPH + H+ (R00939, EC 1.5.1.3). Catalysed by dihydrofolate reductase: folA.

Reaction sequence 8 (genes listed for only part of it):
Step 1: Sulfur-carrier protein => Adenylyl-[sulfur-carrier protein]. Sulfur-carrier protein + ATP <=> Adenylyl-[sulfur-carrier protein] + Diphosphate (R07459, EC 2.7.7.73). Catalysed by sulfur carrier protein ThiS adenylyltransferase: N0H69_20425.
Step 2: Adenylyl-[sulfur-carrier protein] => Thiocarboxy-[sulfur-carrier protein]. [Enzyme]-S-sulfanylcysteine + Adenylyl-[sulfur-carrier protein] + Reduced acceptor <=> AMP + Thiocarboxy-[sulfur-carrier protein] + [Enzyme]-cysteine + Acceptor (R07461, EC 2.8.1.4). Catalysed by tRNA uracil 4-sulfurtransferase: thiI (N0H69_19820).
Step 3: New starting compound: L-Tyrosine => Iminoglycine. L-Tyrosine + S-Adenosyl-L-methionine + Reduced acceptor <=> Iminoglycine + 4-Cresol + 5'-Deoxyadenosine + L-Methionine + Acceptor (R10246, EC 4.1.99.19). Catalysed by 2-iminoacetate synthase: thiH (N0H69_20440).
Step 4: 1-Deoxy-D-xylulose 5-phosphate + Iminoglycine + Thiocarboxy-[sulfur-carrier protein] => 2-[(2R,5Z)-2-Carboxy-4-methylthiazol-5(2H)-ylidene]ethyl phosphate. 1-Deoxy-D-xylulose 5-phosphate + Iminoglycine + Thiocarboxy-[sulfur-carrier protein] <=> 2-[(2R,5Z)-2-Carboxy-4-methylthiazol-5(2H)-ylidene]ethyl phosphate + Sulfur-carrier protein + 2 H2O (R10247, EC 2.8.1.10). Catalysed by thiazole synthase: N0H69_20435.
Step 5: 2-[(2R,5Z)-2-Carboxy-4-methylthiazol-5(2H)-ylidene]ethyl phosphate => 2-(2-Carboxy-4-methylthiazol-5-yl)ethyl phosphate. Reaction R09977. No gene is listed for this step.
Step 6: New starting compound: Aminoimidazole ribotide => 4-Amino-2-methyl-5-(phosphooxymethyl)pyrimidine. Aminoimidazole ribotide + S-Adenosyl-L-methionine <=> 4-Amino-2-methyl-5-(phosphooxymethyl)pyrimidine + 5'-Deoxyadenosine + L-Methionine + Formate + CO (R03472, EC 4.1.99.17). Catalysed by phosphomethylpyrimidine synthase: thiC (N0H69_20415).
Step 7: 4-Amino-2-methyl-5-(phosphooxymethyl)pyrimidine => 4-Amino-5-hydroxymethyl-2-methylpyrimidine diphosphate. ATP + 4-Amino-2-methyl-5-(phosphooxymethyl)pyrimidine <=> ADP + 4-Amino-5-hydroxymethyl-2-methylpyrimidine diphosphate (R04509, EC 2.7.4.7). Catalysed by hydroxymethylpyrimidine/phosphomethylpyrimidine kinase: thiD (N0H69_08915).
Step 8: 4-Amino-5-hydroxymethyl-2-methylpyrimidine diphosphate + 2-(2-Carboxy-4-methylthiazol-5-yl)ethyl phosphate => Thiamin monophosphate. 4-Amino-5-hydroxymethyl-2-methylpyrimidine diphosphate + 2-(2-Carboxy-4-methylthiazol-5-yl)ethyl phosphate <=> Thiamin monophosphate + Diphosphate + CO2 (R10712, EC 2.5.1.3). Catalysed by thiamine-phosphate pyrophosphorylase: thiE (N0H69_20420).
Step 9: Thiamin monophosphate => Thiamin diphosphate. ATP + Thiamin monophosphate <=> ADP + Thiamin diphosphate (R00617, EC 2.7.4.16). Catalysed by thiamine-monophosphate kinase: thiL (N0H69_19845).

Reaction sequence 9:
Step 1: L-Glutamyl-tRNA(Glu) => (S)-4-Amino-5-oxopentanoate. Reaction R04109 (hemA), as in step 2 of reaction sequence 1.
Step 2: (S)-4-Amino-5-oxopentanoate => 5-Aminolevulinate. Reaction R02272 (hemL), as in step 3 of reaction sequence 1.
Step 3: 5-Aminolevulinate => Porphobilinogen. Reaction R00036 (hemB), as in step 4 of reaction sequence 1.
Step 4: Porphobilinogen => Hydroxymethylbilane. Reaction R00084 (hemC), as in step 5 of reaction sequence 1.
Step 5: Hydroxymethylbilane => Uroporphyrinogen III. Reaction R03165 (hemD), as in step 6 of reaction sequence 1.
Step 6: Uroporphyrinogen III => Precorrin 2. 2 S-Adenosyl-L-methionine + Uroporphyrinogen III <=> 2 S-Adenosyl-L-homocysteine + Precorrin 2 (R03194, EC 2.1.1.107). Catalysed by uroporphyrin-III C-methyltransferase / precorrin-2 dehydrogenase / sirohydrochlorin ferrochelatase: cysG (N0H69_01020), cysG (N0H69_04030); uroporphyrin-III C-methyltransferase: cobA (N0H69_09515), cobA (N0H69_17180); uroporphyrin-III C-methyltransferase: hemX (N0H69_20990).
Step 7: Precorrin 2 => Sirohydrochlorin. Precorrin 2 + NAD+ <=> Sirohydrochlorin + NADH + H+ (R03947, EC 1.3.1.76). Catalysed by uroporphyrin-III C-methyltransferase / precorrin-2 dehydrogenase / sirohydrochlorin ferrochelatase: cysG.
Step 8: Sirohydrochlorin => Siroheme. Siroheme + 2 H+ <=> Fe2+ + Sirohydrochlorin (R02864, EC 4.99.1.4). Catalysed by uroporphyrin-III C-methyltransferase / precorrin-2 dehydrogenase / sirohydrochlorin ferrochelatase: cysG.

Reaction sequence 10:
Step 1: Chorismate <=> 4-Hydroxybenzoate. Reaction R01302 (ubiC), as in step 1 of reaction sequence 6.
Step 2: 4-Hydroxybenzoate + all-trans-Polyprenyl diphosphate => 4-Hydroxy-3-polyprenylbenzoate. Reaction R05000 (ubiA), as in step 2 of reaction sequence 6.
Step 3: 4-Hydroxy-3-polyprenylbenzoate => 2-Polyprenylphenol. Reaction R04985 (ubiD, N0H69_10100), as in step 3 of reaction sequence 6.
Step 4: 2-Polyprenylphenol => 2-Polyprenyl-6-hydroxyphenol. 2-Polyprenylphenol + Prephenate + Acceptor <=> 2-Polyprenyl-6-hydroxyphenol + Phenylpyruvate + CO2 + Reduced acceptor (R13439, EC 1.97.1.15). Catalysed by 2-(all-trans-polyprenyl)phenol 6-hydroxylase (prephenate) UbiU: N0H69_02360; 2-(all-trans-polyprenyl)phenol 6-hydroxylase (prephenate) UbiV: N0H69_02355.
Step 5: 2-Polyprenyl-6-hydroxyphenol => 2-Polyprenyl-6-methoxyphenol. Reaction R08769 (ubiG), as in step 5 of reaction sequence 6.
Step 6: 2-Polyprenyl-6-methoxyphenol => 2-Methoxy-6-all-trans-polyprenyl-1,4-benzoquinol. 2-Polyprenyl-6-methoxyphenol + Prephenate + Acceptor <=> 2-Methoxy-6-all-trans-polyprenyl-1,4-benzoquinol + Phenylpyruvate + CO2 + Reduced acceptor (R13440, EC 1.97.1.15). Catalysed by 2-(all-trans-polyprenyl)phenol 6-hydroxylase (prephenate) UbiU: N0H69_02360; 2-(all-trans-polyprenyl)phenol 6-hydroxylase (prephenate) UbiV: N0H69_02355.
Step 7: 2-Methoxy-6-all-trans-polyprenyl-1,4-benzoquinol => 5-Methoxy-2-methyl-3-(all-trans-polyprenyl)benzene-1,4-diol. Reaction R09737 (ubiE), as in step 7 of reaction sequence 6.
Step 8: 5-Methoxy-2-methyl-3-(all-trans-polyprenyl)benzene-1,4-diol => 3-Demethylubiquinol. 5-Methoxy-2-methyl-3-(all-trans-polyprenyl)benzene-1,4-diol + Prephenate + Acceptor <=> 3-Demethylubiquinol + Phenylpyruvate + CO2 + Reduced acceptor (R13441, EC 1.97.1.15). Catalysed by 2-(all-trans-polyprenyl)phenol 6-hydroxylase (prephenate) UbiU: N0H69_02360; 2-(all-trans-polyprenyl)phenol 6-hydroxylase (prephenate) UbiV: N0H69_02355.
Step 9: 3-Demethylubiquinol => Ubiquinol. Reaction R12657 (ubiG), as in step 9 of reaction sequence 6.

Reaction sequence 11:
Step 1: D-Erythrose 4-phosphate <=> 4-Phospho-D-erythronate. D-Erythrose 4-phosphate + NAD+ + H2O <=> 4-Phospho-D-erythronate + NADH + H+ (R01825, EC 1.2.1.72). Catalysed by D-erythrose 4-phosphate dehydrogenase: epd (N0H69_07260).

The pathway described above: Biosynthesis of cofactors - Yersinia alsatica
KEGG pathway yas01240
Class: Pathway map
